iJO1366 (dn8-bit/Muacc): Membrane Lipid Metabolism
Organism: Escherichia coli str. K-12 substr. MG1655
41 reactions and 15 genes.

1. 3-cis-2-trans-enoyl-CoA isomerase, EC 5.3.3.8
   Tetradecenoyl-CoA (n-C14:1CoA) ⇌ trans-Tetradec-2-enoyl-CoA  (cytoplasm)
   Genes: fadB

2. acyl-CoA dehydrogenase (tetradecanoyl-CoA), EC 1.3.99.3
   Tetradecanoyl-CoA (n-C14:0CoA) + FAD ⇌ FADH2 + trans-Tetradec-2-enoyl-CoA  (cytoplasm)
   Genes: fadE

3. 3-hydroxyacyl-CoA dehydratase (3-hydroxytetradecanoyl-CoA), EC 4.2.1.17
   (S)-3-Hydroxytetradecanoyl-CoA ⇌ trans-Tetradec-2-enoyl-CoA + H2O  (cytoplasm)
   Genes: fadB or fadJ

4. 3-cis-2-trans-enoyl-CoA isomerase, EC 5.3.3.8
   Octadecenoyl-CoA (n-C18:1CoA) ⇌ trans-Octadec-2-enoyl-CoA  (cytoplasm)
   Genes: fadB

5. acyl-CoA dehydrogenase (octadecanoyl-CoA), EC 1.3.99.3
   FAD + Stearoyl-CoA (n-C18:0CoA) ⇌ FADH2 + trans-Octadec-2-enoyl-CoA  (cytoplasm)
   Genes: fadE

6. 3-hydroxyacyl-CoA dehydratase (3-hydroxyoctadecanoyl-CoA), EC 4.2.1.17
   (S)-3-Hydroxyoctadecanoyl-CoA ⇌ H2O + trans-Octadec-2-enoyl-CoA  (cytoplasm)
   Genes: fadB or fadJ

7. 3-cis-2-trans-enoyl-CoA isomerase, EC 5.3.3.8
   Hexadecenoyl-CoA (n-C16:1CoA) ⇌ trans-Hexadec-2-enoyl-CoA  (cytoplasm)
   Genes: fadB

8. acyl-CoA dehydrogenase (hexadecanoyl-CoA), EC 1.3.99.3
   Palmitoyl-CoA (n-C16:0CoA) + FAD ⇌ FADH2 + trans-Hexadec-2-enoyl-CoA  (cytoplasm)
   Genes: fadE

9. 3-hydroxyacyl-CoA dehydratase (3-hydroxyhexadecanoyl-CoA), EC 4.2.1.17
   (S)-3-Hydroxyhexadecanoyl-CoA ⇌ trans-Hexadec-2-enoyl-CoA + H2O  (cytoplasm)
   Genes: fadB or fadJ

10. acyl-CoA dehydrogenase (dodecanoyl-CoA), EC 1.3.99.3
   Dodecanoyl-CoA (n-C12:0CoA) + FAD ⇌ FADH2 + trans-Dodec-2-enoyl-CoA  (cytoplasm)
   Genes: fadE

11. 3-hydroxyacyl-CoA dehydratase (3-hydroxydodecanoyl-CoA), EC 4.2.1.17
   (S)-3-Hydroxydodecanoyl-CoA ⇌ trans-Dodec-2-enoyl-CoA + H2O  (cytoplasm)
   Genes: fadB or fadJ

12. acyl-CoA dehydrogenase (decanoyl-CoA), EC 1.3.99.3
   FAD + Decanoyl-CoA (n-C10:0CoA) ⇌ FADH2 + trans-Dec-2-enoyl-CoA  (cytoplasm)
   Genes: fadE

13. 3-hydroxyacyl-CoA dehydratase (3-hydroxydecanoyl-CoA), EC 4.2.1.17
   (S)-3-Hydroxydecanoyl-CoA ⇌ H2O + trans-Dec-2-enoyl-CoA  (cytoplasm)
   Genes: fadB or fadJ

14. acyl-CoA dehydrogenase (butanoyl-CoA), EC 1.3.99.2
   Butanoyl-CoA + FAD ⇌ FADH2 + Crotonoyl-CoA  (cytoplasm)
   Genes: fadE

15. 3-hydroxyacyl-CoA dehydratase (3-hydroxybutanoyl-CoA), EC 4.2.1.17
   (S)-3-Hydroxybutanoyl-CoA ⇌ Crotonoyl-CoA + H2O  (cytoplasm)
   Genes: fadB or fadJ

16. acyl-CoA dehydrogenase (octanoyl-CoA), EC 1.3.99.3
   FAD + Octanoyl-CoA (n-C8:0CoA) ⇌ FADH2 + trans-Oct-2-enoyl-CoA  (cytoplasm)
   Genes: fadE

17. 3-hydroxyacyl-CoA dehydratase (3-hydroxyoctanoyl-CoA), EC 4.2.1.17
   (S)-3-Hydroxyoctanoyl-CoA ⇌ H2O + trans-Oct-2-enoyl-CoA  (cytoplasm)
   Genes: fadB or fadJ

18. acyl-CoA dehydrogenase (hexanoyl-CoA), EC 1.3.99.3
   FAD + Hexanoyl-CoA (n-C6:0CoA) ⇌ FADH2 + trans-Hex-2-enoyl-CoA  (cytoplasm)
   Genes: fadE

19. 3-hydroxyacyl-CoA dehydratase (3-hydroxyhexanoyl-CoA), EC 4.2.1.17
   (S)-3-Hydroxyhexanoyl-CoA ⇌ trans-Hex-2-enoyl-CoA + H2O  (cytoplasm)
   Genes: fadB or fadJ

20. 3-hydroxyacyl-CoA dehydrogenase (3-oxooctadecanoyl-CoA), peroxisomal, EC 1.1.1.35
   H+ + 3-Oxooctadecanoyl-CoA + NADH ⇌ NAD+ + (S)-3-Hydroxyoctadecanoyl-CoA  (cytoplasm)
   Genes: fadB or fadJ

21. acetyl-CoA acyltransferase (hexadecanoyl-CoA), (r), EC 2.3.1.16
   CoA + 3-Oxooctadecanoyl-CoA ⇌ Palmitoyl-CoA (n-C16:0CoA) + Acetyl-CoA  (cytoplasm)
   Genes: fadI or fadA

22. Acetyl-CoA ACP transacylase, EC 2.3.1.38
   Acetyl-CoA + acyl carrier protein ⇌ CoA + Acetyl-ACP  (cytoplasm)
   Genes: acpP and fabH

23. beta-ketoacyl-ACP synthase, EC 2.3.1.41
   H+ + Acetyl-ACP + Malonyl-[acyl-carrier protein] → CO2 + Acetoacetyl-ACP + acyl carrier protein  (cytoplasm)
   Genes: fabB or fabF

24. Malonyl-CoA-ACP transacylase, EC 2.3.1.39
   Malonyl-CoA + acyl carrier protein ⇌ CoA + Malonyl-[acyl-carrier protein]  (cytoplasm)
   Genes: acpP and fabD

25. beta-ketoacyl-ACP synthase (2), EC 2.3.1.180
   H+ + Malonyl-[acyl-carrier protein] + Acetyl-CoA → CoA + CO2 + Acetoacetyl-ACP  (cytoplasm)
   Genes: fabH

26. Malonyl-ACP decarboxylase, EC 2.3.1, 4.1.1.87
   H+ + Malonyl-[acyl-carrier protein] → Acetyl-ACP + CO2  (cytoplasm)
   Genes: fabB

27. acetyl-CoA carboxylase, EC 6.4.1.2
   ATP + Acetyl-CoA + Bicarbonate → H+ + Malonyl-CoA + Phosphate + ADP  (cytoplasm)
   Genes: ((accA and accD) and accB) and accC

28. acetyl-CoA C-acyltransferase (octanoyl-CoA) (r), EC 2.3.1.16
   Octanoyl-CoA (n-C8:0CoA) + Acetyl-CoA ⇌ 3-Oxodecanoyl-CoA + CoA  (cytoplasm)
   Genes: fadI or fadA

29. 3-hydroxyacyl-CoA dehydrogenase (3-oxodecanoyl-CoA), EC 1.1.1.35
   H+ + 3-Oxodecanoyl-CoA + NADH ⇌ NAD+ + (S)-3-Hydroxydecanoyl-CoA  (cytoplasm)
   Genes: fadB or fadJ

30. acetyl-CoA C-acyltransferase (hexanoyl-CoA) (r), EC 2.3.1.16
   Acetyl-CoA + Hexanoyl-CoA (n-C6:0CoA) ⇌ 3-Oxooctanoyl-CoA + CoA  (cytoplasm)
   Genes: fadI or fadA

31. 3-hydroxyacyl-CoA dehydrogenase (3-oxooctanoyl-CoA), EC 1.1.1.35
   H+ + 3-Oxooctanoyl-CoA + NADH ⇌ (S)-3-Hydroxyoctanoyl-CoA + NAD+  (cytoplasm)
   Genes: fadB or fadJ

32. acetyl-CoA C-acyltransferase (butanoyl-CoA) (r), EC 2.3.1.16
   Butanoyl-CoA + Acetyl-CoA ⇌ CoA + 3-Oxohexanoyl-CoA  (cytoplasm)
   Genes: fadI or fadA

33. 3-hydroxyacyl-CoA dehydrogenase (3-oxohexanoyl-CoA), EC 1.1.1.35
   H+ + 3-Oxohexanoyl-CoA + NADH ⇌ NAD+ + (S)-3-Hydroxyhexanoyl-CoA  (cytoplasm)
   Genes: fadB or fadJ

34. acetyl-CoA C-acetyltransferase, EC 2.3.1.9
   2 Acetyl-CoA ⇌ CoA + Acetoacetyl-CoA  (cytoplasm)
   Genes: (atoB or fadI) or fadA

35. 3-hydroxyacyl-CoA dehydrogenase (acetoacetyl-CoA), EC 1.1.1.35
   H+ + NADH + Acetoacetyl-CoA ⇌ NAD+ + (S)-3-Hydroxybutanoyl-CoA  (cytoplasm)
   Genes: fadB or fadJ

36. acetyl-CoA C-acyltransferase (tetradecanoyl-CoA) (r), EC 2.3.1.16
   Tetradecanoyl-CoA (n-C14:0CoA) + Acetyl-CoA ⇌ CoA + 3-Oxohexadecanoyl-CoA  (cytoplasm)
   Genes: fadI or fadA

37. 3-hydroxyacyl-CoA dehydrogenase (3-oxohexadecanoyl-CoA), EC 1.1.1.35
   H+ + NADH + 3-Oxohexadecanoyl-CoA ⇌ NAD+ + (S)-3-Hydroxyhexadecanoyl-CoA  (cytoplasm)
   Genes: fadB or fadJ

38. acetyl-CoA C-acyltransferase (dodecanoyl-CoA) (r), EC 2.3.1.16
   Dodecanoyl-CoA (n-C12:0CoA) + Acetyl-CoA ⇌ CoA + 3-Oxotetradecanoyl-CoA  (cytoplasm)
   Genes: fadI or fadA

39. 3-hydroxyacyl-CoA dehydrogenase (3-oxotetradecanoyl-CoA), EC 1.1.1.35
   H+ + 3-Oxotetradecanoyl-CoA + NADH ⇌ NAD+ + (S)-3-Hydroxytetradecanoyl-CoA  (cytoplasm)
   Genes: fadB or fadJ

40. acetyl-CoA C-acyltransferase (decanoyl-CoA) (r), EC 2.3.1.16
   Acetyl-CoA + Decanoyl-CoA (n-C10:0CoA) ⇌ 3-Oxododecanoyl-CoA + CoA  (cytoplasm)
   Genes: fadI or fadA

41. 3-hydroxyacyl-CoA dehydrogenase (3-oxododecanoyl-CoA), EC 1.1.1.35
   3-Oxododecanoyl-CoA + H+ + NADH ⇌ (S)-3-Hydroxydodecanoyl-CoA + NAD+  (cytoplasm)
   Genes: fadB or fadJ